1219382.0 (lanl/friendlyNets): biotin biosynthesis I
Organism: Acinetobacter nectaris
10 reactions and 6 genes.
The model file names no subsystems; reactions are grouped by the subsystem or pathway that their identifiers have in BiGG, VMH, KEGG or MetaCyc, so a group may be only a fragment of its pathway.

1. rxn41452_c0, EC 2.1.1.197
   S-Adenosyl-L-methionine + Malonyl-acyl-carrierprotein- ⇌ S-Adenosyl-homocysteine + Malonyl-acp-methyl-ester  (cytosol)
   Genes: MCF9046775.1

2. 3-oxo-glutaryl-[acp] methyl ester synthase (rxn47768_c0)
   Malonyl-acp-methyl-ester + Malonyl-acyl-carrierprotein- ⇌ CO2 + ACP + 3-Ketoglutaryl-ACP-methyl-ester  (cytosol)
   Genes: MCF9047539.1

3. 3-oxo-glutaryl-[acp] methyl ester reductase (rxn21857_c0), EC 1.1.1.100
   3-Ketoglutaryl-ACP-methyl-ester + NADPH + H+ ⇌ 3-Hydroxyglutaryl-ACP-methyl-ester + NADP  (cytosol)
   Genes: MCF9046785.1

4. RXN-11477 (rxn21858_c0), EC 4.2.1.59
   3-Hydroxyglutaryl-ACP-methyl-ester → H2O + Enoylglutaryl-ACP-methyl-esters  (cytosol)
   Genes: MCF9046018.1

5. RXN-11478 (rxn21859_c0), EC 1.3.1.10
   Enoylglutaryl-ACP-methyl-esters + NADPH + H+ ⇌ Glutaryl-ACP-methyl-esters + NADP  (cytosol)
   Genes: MCF9046816.1

6. RXN-11479 (rxn21860_c0), EC 2.3.1.41
   Malonyl-acyl-carrierprotein- + Glutaryl-ACP-methyl-esters → CO2 + ACP + 3-Ketopimeloyl-ACP-methyl-esters  (cytosol)
   Genes: MCF9047539.1

7. 3-oxo-pimeloyl-[acp] methyl ester reductase (rxn21861_c0), EC 1.1.1.100
   3-Ketopimeloyl-ACP-methyl-esters + NADPH + H+ ⇌ NADP + 3-hydroxypimeloyl-ACP-methyl-esters  (cytosol)
   Genes: MCF9046785.1

8. RXN-11481 (rxn21862_c0), EC 4.2.1.59
   3-hydroxypimeloyl-ACP-methyl-esters → H2O + Enoylpimeloyl-ACP-methyl-esters  (cytosol)
   Genes: MCF9046018.1

9. RXN-11482 (rxn21863_c0), EC 1.3.1.10
   Enoylpimeloyl-ACP-methyl-esters + NADPH + H+ ⇌ O-[S-(6-methoxycarbonylhexanoyl)pantetheine-4'-phosphoryl]-L-serine(1-) residue + NADP  (cytosol)
   Genes: MCF9046816.1

10. biotin synthase (rxn17731_c0), EC 2.8.1.6
   2 S-Adenosyl-L-methionine + L-Cysteine + Dethiobiotin → L-Alanine + 2 L-Methionine + BIOT + 2 5'-Deoxyadenosine  (cytosol)
   Genes: MCF9045358.1

Genes: MCF9046785.1, MCF9046816.1, MCF9046018.1, MCF9047539.1, MCF9046775.1, MCF9045358.1